A KEGG organism pathway
Organism: Enterococcus faecalis OG1RF (Prokaryotes > Bacteria > Bacilli > Enterococcus)
Derived from the reference map by orthology, which does not show that the pathway is active here.

[Reaction sequence 1]
(1) Pyruvate + Thiamin diphosphate => 2-(alpha-Hydroxyethyl)thiamine diphosphate. Pyruvate + Thiamin diphosphate <=> 2-(alpha-Hydroxyethyl)thiamine diphosphate + CO2 (R00014, EC 1.2.4.1, 2.2.1.6). Catalysed by pyruvate dehydrogenase E1 component subunit alpha: pdhA (OG1RF_11141); pyruvate dehydrogenase E1 component subunit beta: pdhB (OG1RF_11142); acetolactate synthase I/II/III large subunit: alsS (OG1RF_10985).
(2) 2-(alpha-Hydroxyethyl)thiamine diphosphate + Enzyme N6-(lipoyl)lysine <=> [Dihydrolipoyllysine-residue acetyltransferase] S-acetyldihydrolipoyllysine + Thiamin diphosphate (R03270, EC 1.2.4.1). Catalysed by pyruvate dehydrogenase E1 component subunit alpha: pdhA; pyruvate dehydrogenase E1 component subunit beta: pdhB.
(3) [Dihydrolipoyllysine-residue acetyltransferase] S-acetyldihydrolipoyllysine => Acetyl-CoA + Enzyme N6-(dihydrolipoyl)lysine. Acetyl-CoA + Enzyme N6-(dihydrolipoyl)lysine <=> CoA + [Dihydrolipoyllysine-residue acetyltransferase] S-acetyldihydrolipoyllysine (R02569, EC 2.3.1.12). Catalysed by pyruvate dehydrogenase E2 component (dihydrolipoyllysine-residue acetyltransferase): aceF (OG1RF_11143).
* Alternative to steps 1-3: Pyruvate => Acetyl-CoA. Pyruvate + CoA + NAD+ <=> Acetyl-CoA + CO2 + NADH + H+ (R00209, EC 1.2.1.104). Catalysed by pyruvate dehydrogenase E1 component subunit alpha: pdhA; pyruvate dehydrogenase E1 component subunit beta: pdhB; dihydrolipoyl dehydrogenase: lpd (OG1RF_11144), lpd2 (OG1RF_11373); pyruvate dehydrogenase E2 component (dihydrolipoyllysine-residue acetyltransferase): aceF. Alternatively: 2 Reduced ferredoxin + Acetyl-CoA + CO2 + 2 H+ <=> 2 Oxidized ferredoxin + Pyruvate + CoA (R01196, EC 1.2.7.1). Catalysed by pyruvate-ferredoxin/flavodoxin oxidoreductase: nifJ (OG1RF_11699), nifJ2 (OG1RF_11940). Alternatively: Pyruvate + CoA + Oxidized flavodoxin <=> Acetyl-CoA + CO2 + Reduced flavodoxin (R10866, EC 1.2.8.1). Catalysed by pyruvate-ferredoxin/flavodoxin oxidoreductase: nifJ, nifJ2.
(4) Enzyme N6-(dihydrolipoyl)lysine => Enzyme N6-(lipoyl)lysine. Enzyme N6-(dihydrolipoyl)lysine + NAD+ <=> Enzyme N6-(lipoyl)lysine + NADH + H+ (R07618, EC 1.8.1.4). Catalysed by dihydrolipoyl dehydrogenase: lpd, lpd2.

[Further reactions]
* Pyruvate => (S)-2-Acetolactate. (S)-2-Acetolactate + CO2 <=> 2 Pyruvate (R00226, EC 2.2.1.6). Catalysed by acetolactate synthase I/II/III large subunit: alsS.
* 3-Methyl-2-oxobutanoic acid <=> L-Valine. L-Valine + 2-Oxoglutarate <=> 3-Methyl-2-oxobutanoic acid + L-Glutamate (R01214, EC 2.6.1.42). Catalysed by branched-chain amino acid aminotransferase: ilvE (OG1RF_11504).
* 2-Oxobutanoate => (S)-2-Aceto-2-hydroxybutanoate. Pyruvate + 2-Oxobutanoate <=> (S)-2-Aceto-2-hydroxybutanoate + CO2 (R08648, EC 2.2.1.6). Catalysed by acetolactate synthase I/II/III large subunit: alsS.
* (S)-3-Methyl-2-oxopentanoic acid <=> L-Isoleucine. L-Isoleucine + 2-Oxoglutarate <=> (S)-3-Methyl-2-oxopentanoic acid + L-Glutamate (R02199, EC 2.6.1.42). Catalysed by branched-chain amino acid aminotransferase: ilvE.
* L-Aspartate => 4-Phospho-L-aspartate. ATP + L-Aspartate <=> ADP + 4-Phospho-L-aspartate (R00480, EC 2.7.2.4). Catalysed by aspartate kinase: lysC (OG1RF_10255).
* 4-Phospho-L-aspartate => L-Aspartate 4-semialdehyde. L-Aspartate 4-semialdehyde + Orthophosphate + NADP+ <=> 4-Phospho-L-aspartate + NADPH + H+ (R02291, EC 1.2.1.11). Catalysed by aspartate-semialdehyde dehydrogenase: asd (OG1RF_10955).
* 2-Oxoglutarate <=> L-Glutamate. L-Alanine + 2-Oxoglutarate <=> Pyruvate + L-Glutamate (R00258, EC 2.6.1.2). Catalysed by alanine-synthesizing transaminase: aspC (OG1RF_11085).
* 2-Oxoglutarate => Succinyl-CoA. 2-Oxoglutarate + CoA + NAD+ <=> Succinyl-CoA + CO2 + NADH + H+ (R08549, EC 1.2.1.105). Catalysed by dihydrolipoyl dehydrogenase: lpd, lpd2.
* 2-Oxoadipate => Glutaryl-CoA. 2-Oxoadipate + CoA + NAD+ <=> Glutaryl-CoA + CO2 + NADH + H+ (R01933, EC 1.2.1.-). Catalysed by dihydrolipoyl dehydrogenase: lpd, lpd2.
* (S)-2-Acetolactate => (R)-Acetoin. (S)-2-Acetolactate <=> (R)-Acetoin + CO2 (R02948, EC 4.1.1.5). Catalysed by acetolactate decarboxylase: budA (OG1RF_10986).
* 3-Methyl-2-oxobutanoic acid => 2-Methylpropanoyl-CoA. 3-Methyl-2-oxobutanoic acid + CoA + NAD+ <=> 2-Methylpropanoyl-CoA + CO2 + NADH + H+ (R01210, EC 1.2.1.25). Catalysed by 2-oxoisovalerate dehydrogenase E1 component subunit alpha: bkdA (OG1RF_11372); 2-oxoisovalerate dehydrogenase E1 component subunit beta: bkdB (OG1RF_11371); dihydrolipoyl dehydrogenase: lpd, lpd2; 2-oxoisovalerate dehydrogenase E2 component (dihydrolipoyl transacylase): bkdC (OG1RF_11370).
* 2-Oxobutanoate <=> (S)-2-Aminobutanoate. (S)-2-Aminobutanoate + 2-Oxoglutarate <=> 2-Oxobutanoate + L-Glutamate (R10991, EC 2.6.1.42). Catalysed by branched-chain amino acid aminotransferase: ilvE.
* (S)-3-Methyl-2-oxopentanoic acid => (S)-2-Methylbutanoyl-CoA. (S)-3-Methyl-2-oxopentanoic acid + CoA + NAD+ <=> (S)-2-Methylbutanoyl-CoA + CO2 + NADH + H+ (R03171, EC 1.2.1.25). Catalysed by 2-oxoisovalerate dehydrogenase E1 component subunit alpha: bkdA; 2-oxoisovalerate dehydrogenase E1 component subunit beta: bkdB; dihydrolipoyl dehydrogenase: lpd, lpd2; 2-oxoisovalerate dehydrogenase E2 component (dihydrolipoyl transacylase): bkdC.
* 4-Methyl-2-oxopentanoate <=> L-Leucine. L-Leucine + 2-Oxoglutarate <=> 4-Methyl-2-oxopentanoate + L-Glutamate (R01090, EC 2.6.1.42). Catalysed by branched-chain amino acid aminotransferase: ilvE.
* 4-Methyl-2-oxopentanoate => 3-Methylbutanoyl-CoA. 4-Methyl-2-oxopentanoate + CoA + NAD+ <=> 3-Methylbutanoyl-CoA + CO2 + NADH + H+ (R01651, EC 1.2.1.25). Catalysed by 2-oxoisovalerate dehydrogenase E1 component subunit alpha: bkdA; 2-oxoisovalerate dehydrogenase E1 component subunit beta: bkdB; dihydrolipoyl dehydrogenase: lpd, lpd2; 2-oxoisovalerate dehydrogenase E2 component (dihydrolipoyl transacylase): bkdC.
* Links 2-Oxo-5-methylthiopentanoic acid and Homomethionine. 2-Oxo-5-methylthiopentanoic acid + L-Amino acid <=> Homomethionine + 2-Oxo acid (R08622, EC 2.6.1.-). Catalysed by branched-chain amino acid aminotransferase: ilvE.
* Links 2-Oxo-6-methylthiohexanoic acid and Dihomomethionine. 2-Oxo-6-methylthiohexanoic acid + L-Amino acid <=> Dihomomethionine + 2-Oxo acid (R08626, EC 2.6.1.-). Catalysed by branched-chain amino acid aminotransferase: ilvE.

This pathway is 2-Oxocarboxylic acid metabolism - Enterococcus faecalis OG1RF.
KEGG pathway efi01210
Class: Pathway map

2-Oxocarboxylic acids, also called 2-oxo acids and alpha-keto acids, are the most elementary set of metabolites that includes pyruvate (2-oxopropanoate), 2-oxobutanoate, oxaloacetate (2-oxosuccinate) and 2-oxoglutarate. This diagram illustrates the architecture of chain extension and modification reaction modules for 2-oxocarboxylic acids. The chain extension module RM001 is a tricarboxylic pathway where acetyl-CoA derived carbon is used to extend the chain length by one. The chain modification modules RM002 (including RM032) and RM033, together with a reductive amination step (RC00006 or RC00036), generate basic and branched-chain amino acids, respectively. The modification module RM030 is used in the biosynthesis of glucosinolates, a class of plant secondary metabolites, for conversion to oxime followed by addition of thio-glucose moiety. Furthermore, the chain extension from 2-oxoadipate to 2-oxosuberate is followed by coenzyme B biosynthesis in methonogenic archaea.

[Modules complete in this genome]
* Pyruvate oxidation, pyruvate => acetyl-CoA (M00307)

[Related pathways]
* Citrate cycle (TCA cycle); Arginine biosynthesis; Alanine, aspartate and glutamate metabolism; Glycine, serine and threonine metabolism; Cysteine and methionine metabolism; Valine, leucine and isoleucine biosynthesis; Lysine biosynthesis; Lysine degradation; Pyruvate metabolism; Propanoate metabolism; Methane metabolism
